# Phosphatidylethanolamine Biosynthesis PE(14:0/20:5(5Z,8Z,11Z,14Z,17Z)) (SMP0071302, PW072318)

Organism: Mus musculus
Category: Metabolic
Propagated by homology from PW015947

## Description
Phosphatidylethanolamines (PE) are a class of phospholipids that incorporate a phosphoric acid headgroup into a diacylglycerol backbone. They are the second most abundant phospholipid in eukaryotic cell membranes, and contrary to phosphatidylcholine, it is concentrated with phosphatidylserine in the cell membrane's inner leaflet. In the visualization, all enzymes that are dark green in colour are membrane-localized. The first pathway synthesizes phosphatidylethanolamine from ethanolamine via the Kennedy pathway. First, the cytosol-localized enzyme choline/ethanolamine kinase catalyzes the conversion of choline into phosphocholine. Second, choline-phosphate cytidylyltransferase, localized to the endoplasmic reticulum membrane, catalyzes the conversion of phosphocholine to CDP-choline. Last, choline/ethanolaminephosphotransferase catalyzes phosphatidylcholine biosynthesis from CDP-choline. It requires either magnesium or manganese ions as cofactors. Phosphatidylethanolamine is also synthesized from phosphatidylserine at the mitochondrial inner membrane by phosphatidylserine decarboxylase. Phosphatidylserine, itself, is synthesized using a base-exchange reaction with phosphatidylcholine. This reaction is catalyzed by phosphatidylserine synthase which is located in the endoplasmic reticulum membrane.

## Proteins
Phosphatidylserine synthase 1 (Ptdss1, Q99LH2); Ethanolamine-phosphate cytidylyltransferase (Pcyt2, Q922E4); Choline kinase alpha (Chka, O54804); Choline/ethanolaminephosphotransferase 1 (Cept1, Q8BGS7); Phosphatidylserine decarboxylase proenzyme, mitochondrial (Pisd, Q8BSF4)

## Metabolites
Adenosine diphosphate; Adenosine triphosphate; CDP-Ethanolamine; Carbon dioxide; Choline; Cytidine monophosphate; Cytidine triphosphate; DG(14:0/20:5(5Z,8Z,11Z,14Z,17Z)/0:0); Ethanolamine; Hydrogen Ion; L-Serine; O-Phosphoethanolamine; PC(14:0/20:5(5Z,8Z,11Z,14Z,17Z)); PE(14:0/20:5(5Z,8Z,11Z,14Z,17Z)); PS(14:0/20:5(5Z,8Z,11Z,14Z,17Z)); Pyrophosphate

## Reactions and transport
1. L-Serine + PC(14:0/20:5(5Z,8Z,11Z,14Z,17Z)) => Choline + PS(14:0/20:5(5Z,8Z,11Z,14Z,17Z)); catalyst: Phosphatidylserine synthase 1 (Ptdss1); EC 2.7.8.-
2. Transport: PS(14:0/20:5(5Z,8Z,11Z,14Z,17Z)) [Endoplasmic Reticulum Membrane] => PS(14:0/20:5(5Z,8Z,11Z,14Z,17Z)) [Mitochondrial Inner Membrane]
3. PS(14:0/20:5(5Z,8Z,11Z,14Z,17Z)) => Carbon dioxide + PE(14:0/20:5(5Z,8Z,11Z,14Z,17Z)); catalyst: Phosphatidylserine decarboxylase proenzyme, mitochondrial (Pisd)
4. Transport: PE(14:0/20:5(5Z,8Z,11Z,14Z,17Z)) [Endoplasmic Reticulum Membrane] => PE(14:0/20:5(5Z,8Z,11Z,14Z,17Z)) [Mitochondrial Inner Membrane]
5. Ethanolamine + Adenosine triphosphate => Adenosine diphosphate + Hydrogen Ion + O-Phosphoethanolamine; catalyst: Choline kinase alpha (Chka); EC 2.7.1.82
6. Cytidine triphosphate + O-Phosphoethanolamine => CDP-Ethanolamine + Pyrophosphate; catalyst: Ethanolamine-phosphate cytidylyltransferase (Pcyt2); EC 2.7.7.14
7. CDP-Ethanolamine + DG(14:0/20:5(5Z,8Z,11Z,14Z,17Z)/0:0) => Cytidine monophosphate + PE(14:0/20:5(5Z,8Z,11Z,14Z,17Z)); catalyst: Choline/ethanolaminephosphotransferase 1 (Cept1)

## Linked pathways
Phosphatidylcholine Biosynthesis via PC(14:0/20:5(5Z,8Z,11Z,14Z,17Z))